Pathway: Monobactam biosynthesis - Staphylococcus aureus subsp. aureus COL (MRSA)
KEGG pathway sac00261
Organism: Staphylococcus aureus subsp. aureus COL (MRSA) (Prokaryotes > Bacteria > Bacilli > Staphylococcus)
Derived from the reference map by orthology, which does not show that the pathway is active here.
Class: Metabolism > Biosynthesis of other secondary metabolites

Monobactams are beta-lactam antibiotics containing a monocyclic beta-lactam nucleus, which is structurally different from penicillin and cephalosporin core structures with another fused ring. This diagram shows biosynthesis of nocardicin A, a naturally occurring monobactam, via the pentapeptide formed by condensation of L-4-hydroxyphenylglycine (L-pHPG), L-arginine and L-serine. Other naturally occurring monobactams are also shown but the biosynthetic pathway is not yet fully characterized. Sulfazecin and other 3-aminomonobactamic acid derivatives are derived from serine or threonine, and tabtoxinine-beta-lactam is a phytotoxin. Aztreonam, a synthetic monobactam originally isolated as SQ 26,180 from Chromobacterium violaceum, is the first clinically used monobactam.

Reactions
- L-Aspartate => 4-Phospho-L-aspartate. ATP + L-Aspartate <=> ADP + 4-Phospho-L-aspartate (R00480, EC 2.7.2.4). Catalysed by aspartate kinase: SACOL1360, lysC (SACOL1428).
- Pyruvate + L-Aspartate 4-semialdehyde => (2S,4S)-4-Hydroxy-2,3,4,5-tetrahydrodipicolinate. L-Aspartate 4-semialdehyde + Pyruvate <=> (2S,4S)-4-Hydroxy-2,3,4,5-tetrahydrodipicolinate + H2O (R10147, EC 4.3.3.7). Catalysed by 4-hydroxy-tetrahydrodipicolinate synthase: dapA (SACOL1430).
- (2S,4S)-4-Hydroxy-2,3,4,5-tetrahydrodipicolinate => 2,3,4,5-Tetrahydrodipicolinate. 2,3,4,5-Tetrahydrodipicolinate + NAD+ + H2O <=> (2S,4S)-4-Hydroxy-2,3,4,5-tetrahydrodipicolinate + NADH + H+ (R04198, EC 1.17.1.8). Catalysed by 4-hydroxy-tetrahydrodipicolinate reductase: dapB (SACOL1431).
- (2S,4S)-4-Hydroxy-2,3,4,5-tetrahydrodipicolinate => 2,3,4,5-Tetrahydrodipicolinate. 2,3,4,5-Tetrahydrodipicolinate + NADP+ + H2O <=> (2S,4S)-4-Hydroxy-2,3,4,5-tetrahydrodipicolinate + NADPH + H+ (R04199, EC 1.17.1.8). Catalysed by 4-hydroxy-tetrahydrodipicolinate reductase: dapB.

Other genes on the map
- asd (SACOL1429): aspartate-semialdehyde dehydrogenase [K00133; EC 1.2.1.11]
